Cholesterol metabolism in Escherichia coli DEC10B
Subsystem of AGORA2 Escherichia coli DEC10B, a genome-scale metabolic model of Escherichia coli DEC10B, version 2.01. It holds 4 reactions and 4 genes.

- Dimethylallyl diphosphate + Isopentenyl diphosphate => Geranyl diphosphate + Diphosphate in the cytosol. Dimethylallyltranstransferase (EC 2.5.1.1), encoded by unknown genes and (BE88_RS03780 or WP_000347235.1) and BE88_RS23170.
- Geranyl diphosphate + Isopentenyl diphosphate => Farnesyl diphosphate + Diphosphate in the cytosol. Geranyltranstransferase (EC 2.5.1.10), encoded by ((BE88_RS03780 or WP_000347235.1) and BE88_RS23170 and unknown genes or (WP_000347235.1 or BE88_RS03780).
- Farnesyl diphosphate + Isopentenyl diphosphate => 2-trans,6-trans,10-trans-geranylgeranyl diphosphate(3-) + Diphosphate in the cytosol. Farnesyltranstransferase (EC 2.5.1.29), encoded by BE88_RS23170.
- Farnesyl diphosphate + Isopentenyl diphosphate => Diphosphate + trans,trans,cis-Geranylgeranyl diphosphate in the cytosol. Farnesyltranstransferase (Trans, Trans, Cis-Geranylgeranyl Diphosphate-Generating) (EC 2.5.1.-), encoded by BE88_RS02285.

Genes: BE88_RS03780, WP_000347235.1, BE88_RS23170, BE88_RS02285